Path2Models BMID000000142211: Benzoxazinoid biosynthesis
Organism: Synechocystis sp. PCC 6803
1 reaction and 3 genes.
The model assigns no subsystems; reactions are grouped by the KEGG pathway of their KEGG reaction, so a group may be only a fragment of its pathway. Arrows are two-way because the pipeline did not curate directions.

1. (1S,2R)-1-C-(indol-3-yl)glycerol 3-phosphate D-glyceraldehyde-3-phosphate-lyase (MNXR5141_i), EC 4.1.2.8, 4.2.1.20
   indole + D-glyceraldehyde 3-phosphate ⇌ (1S,2R)-1-C-(indol-3-yl)glycerol 3-phosphate(2-)  (intracellular)
   Genes: SYNGTS_0296 or MetaCyc_GJOT_300_MONOMER or MetaCyc_GJOT_2920_MONOMER

Genes: SYNGTS_0296, MetaCyc_GJOT_300_MONOMER, MetaCyc_GJOT_2920_MONOMER